Model Exported from COBRA Toolbox (emilpaulitz/PCM): Histidine metabolism
Organism: an organism or community that the file does not name
12 reactions and 15 genes.

1. 1-(5-phospho-D-ribosyl)-ATP:diphosphate phospho-alpha-D-ribosyl-transferase, EC 2.4.2.17
   Diphosphate, Pyrophosphate + 1-(5-Phospho-D-ribosyl)-ATP <-> Adenosine 5-triphosphate + 6 H+, proton + 5-Phosphoribosyl 1-pyrophosphate  (chloroplast)
   Genes: TAV2_LOCUS2926 or lcl_OU466857.2_prot_CAH2038446.1_3292 or lcl_OU466858.1_prot_CAH2047200.1_2431

2. L-histidinol:NAD+ oxidoreductase, EC 1.1.1.23
   Nicotinamide adenine dinucleotide + L-histidinol <-> Nicotinamide adenine dinucleotide - reduced + H+, proton + L-histidinal  (chloroplast)
   Genes: lcl_OU466858.1_prot_CAH2043610.1_318

3. 5-Amino-2-oxopentanoate:2-oxoglutarate aminotransferase, EC 2.6.1.9
   alpha-Ketoglutarate, 2-Oxoglutarate + H+, proton + L-Histidinol phosphate <-> Glutamate + 3-(Imidazol-4-yl)-2-oxopropyl phosphate  (chloroplast)
   Genes: lcl_OU466861.1_prot_CAH2066829.1_2403

4. L-histidinal:NAD+ oxidoreductase, EC 1.1.1.23
   H2O, water + Nicotinamide adenine dinucleotide + L-histidinal -> Nicotinamide adenine dinucleotide - reduced + H+, proton + L-Histidine  (chloroplast)
   Genes: lcl_OU466858.1_prot_CAH2043610.1_318

5. S-adenosyl-L-methionine:L-histidine N-methyltransferase, EC 2.1.1.-
   S-Adenosylmethionine + L-Histidine -> Adenosylhomocysteine + H+, proton + N(pi)-Methyl-L-histidine  (chloroplast)
   Genes: lcl_OU466859.2_prot_CAH2055177.1_2855 or lcl_OU466861.1_prot_CAH2062959.1_14 or lcl_OU466861.1_prot_CAH2065538.1_1673 or lcl_OU466862.2_prot_CAH2072242.1_2370 or lcl_OU466862.2_prot_CAH2072483.1_2611
   Note: Imported from aragem model, gpr from Uniprot

6. L-histidine carboxy-lyase (histamine-forming), EC 4.1.1.22
   L-Histidine -> CO2, carbon dioxide + Histamine  (chloroplast)
   Genes: Potri.002G069800 or Potri.005G190500
   Note: Evidence and GPR from Uniprot or BRENDA

7. L-histidinol-phosphate phosphohydrolase, EC 3.1.3.15
   H2O, water + L-Histidinol phosphate -> Orthophosphate + 2 H+, proton + L-histidinol  (chloroplast)

8. D-erythro-1-(Imidazol-4-yl)glycerol 3-phosphate hydro-lyase, EC 4.2.1.19
   D-erythro-1-(Imidazol-4-yl)glycerol 3-phosphate -> H2O, water + 3-(Imidazol-4-yl)-2-oxopropyl phosphate  (chloroplast)

9. Phosphoribosyl-ATP pyrophosphohydrolase, EC 3.6.1.31
   H2O, water + 1-(5-Phospho-D-ribosyl)-ATP -> Diphosphate, Pyrophosphate + 3 H+, proton + Phosphoribosyl-AMP  (chloroplast)
   Genes: lcl_OU466857.2_prot_CAH2034800.1_1053

10. 1-(5-phospho-D-ribosyl)-AMP 1,6-hydrolase, EC 3.5.4.19
   H2O, water + Phosphoribosyl-AMP -> 5-(5-Phospho-D-ribosylaminoformimino)-1-(5-phosphoribosyl)-imidazole-4-carboxamide  (chloroplast)
   Genes: lcl_OU466857.2_prot_CAH2034800.1_1053

11. N-(5'-phospho-D-ribosylformimino)-5-amino-1- (5''-phospho-D-ribosyl)-4-imidazolecarboxamide ketol-isomerase;, EC 5.3.1.16
   5-(5-Phospho-D-ribosylaminoformimino)-1-(5-phosphoribosyl)-imidazole-4-carboxamide -> N-(5'-Phospho-D-1'-ribulosylformimino)-5-amino-1-(5''-phospho-D-ribosyl)-4-imidazolecarboxamide  (chloroplast)
   Genes: TAV2_LOCUS14617 or lcl_OU466860.2_prot_CAH2059110.1_1045

12. 5-[(5-phospho-1-deoxy-D-ribulos-1-ylamino)methylideneamino]-1-(5-phospho-beta-D-ribosyl)imidazole-4-carboxamide D-erythro-1-(imidazol-4-yl)glycerol 3-phosphate-lyase (L-glutamine-hydrolysing; 5-amino-1-(5-phospho-beta-D-ribosyl)imidazole-4-carboxamide-forming), EC 4.3.2.10
   Glutamine + N-(5'-Phospho-D-1'-ribulosylformimino)-5-amino-1-(5''-phospho-D-ribosyl)-4-imidazolecarboxamide -> Glutamate + 3 H+, proton + D-erythro-1-(Imidazol-4-yl)glycerol 3-phosphate + 5-amino-1-(5-phospho-D-ribosyl)imidazole-4-carboxamide  (chloroplast)

Genes: TAV2_LOCUS2926, lcl_OU466857.2_prot_CAH2038446.1_3292, lcl_OU466858.1_prot_CAH2047200.1_2431, lcl_OU466858.1_prot_CAH2043610.1_318, lcl_OU466861.1_prot_CAH2066829.1_2403, lcl_OU466857.2_prot_CAH2034800.1_1053, TAV2_LOCUS14617, lcl_OU466860.2_prot_CAH2059110.1_1045, lcl_OU466859.2_prot_CAH2055177.1_2855, lcl_OU466861.1_prot_CAH2062959.1_14, lcl_OU466861.1_prot_CAH2065538.1_1673, lcl_OU466862.2_prot_CAH2072242.1_2370, lcl_OU466862.2_prot_CAH2072483.1_2611, Potri.002G069800, Potri.005G190500